ethylene glycol degradation in Blautia producta
Subsystem of YL58 (AGStecher/OMM12-Resource), a genome-scale metabolic model of Blautia producta. It holds 6 reactions and 2 genes.

1. 1,2-Ethanediol:NAD+ oxidoreductase (rxn01305_c0), EC 1.1.1.77
   NAD + 1,2-Ethanediol ⇌ H+ + NADH + Glycolaldehyde  (cytosol)
   Genes: QQQ91657_1 or QQQ91775_1

2. glycolaldehyde:NAD+ oxidoreductase (rxn00979_c0), EC 1.2.1.21
   H2O + NAD + Glycolaldehyde ⇌ 2 H+ + NADH + Glycolate  (cytosol)

3. Propane-1,2-diol:NAD+ oxidoreductase (rxn01615_c0), EC 1.1.1.77
   NAD + 1,2-Propanediol ⇌ H+ + NADH + L-Lactaldehyde  (cytosol)
   Genes: QQQ91657_1 or QQQ91775_1

4. (S)-lactaldehyde:NAD+ oxidoreductase (rxn01053_c0), EC 1.2.1.21
   H2O + NAD + L-Lactaldehyde → 2 H+ + NADH + L-Lactate  (cytosol)

5. (S)-Propane-1,2-diol:NAD+ oxidoreductase (rxn15317_c0), EC 1.1.1.77
   NAD + (2S)-propane-1,2-diol ⇌ H+ + NADH + L-Lactaldehyde  (cytosol)
   Genes: QQQ91657_1 or QQQ91775_1

6. (R)-Propane-1,2-diol:NAD+ oxidoreductase (rxn02209_c0), EC 1.1.1.77
   NAD + (R)-1,2-Propanediol ⇌ H+ + NADH + D-Lactaldehyde  (cytosol)
   Genes: QQQ91657_1 or QQQ91775_1

Genes: QQQ91657_1, QQQ91775_1